Pyrimidine metabolism in an organism or community that the file does not name
Subsystem of unknown_taxon_SEED_model (freiburgermsu/CommScores), a genome-scale metabolic model of an organism or community that the file does not name. It holds 46 reactions and 75 genes.
The model file names no subsystems; reactions are grouped by the subsystem or pathway that their identifiers have in BiGG, VMH, KEGG or MetaCyc, so a group may be only a fragment of its pathway.

1. ATP:CMP phosphotransferase, EC 2.7.4.14, 2.7.4.25
   ATP + CMP + H+ <-> ADP + CDP  (cytosol)
   Genes: PAr_S19_assembly.RAST.CDS.3392 or PAr_S19_assembly.RAST.CDS.3392_mRNA

2. CDP phosphohydrolase, EC 3.6.1.5, 3.6.1.6
   H2O + CDP -> Phosphate + CMP + 2 H+  (cytosol)
   Genes: PAr_S19_assembly.RAST.CDS.2841 or PAr_S19_assembly.RAST.CDS.2841_mRNA

3. 2'-Deoxycytidine diphosphate:oxidized-thioredoxin 2'-oxidoreductase, EC 1.17.4.1
   CDP + trdrd -> H2O + dCDP + trdox  (cytosol)
   Genes: (PAr_S19_assembly.RAST.CDS.2698 or PAr_S19_assembly.RAST.CDS.2698_mRNA) and (PAr_S19_assembly.RAST.CDS.2652 or PAr_S19_assembly.RAST.CDS.2652_mRNA)

4. ATP dCDP phosphotransferase, EC 2.7.4.6
   ATP + dCDP <-> ADP + dCTP  (cytosol)
   Genes: PAr_S19_assembly.RAST.CDS.4590 or PAr_S19_assembly.RAST.CDS.4590_mRNA

5. dCTP aminohydrolase, EC 3.5.4.13
   H2O + H+ + dCTP -> NH3 + dUTP  (cytosol)
   Genes: PAr_S19_assembly.RAST.CDS.590 or PAr_S19_assembly.RAST.CDS.590_mRNA

6. ATP dUDP phosphotransferase, EC 2.7.4.6
   ATP + dUDP <-> ADP + dUTP  (cytosol)
   Genes: PAr_S19_assembly.RAST.CDS.4590 or PAr_S19_assembly.RAST.CDS.4590_mRNA

7. dUTP nucleotidohydrolase, EC 3.6.1.19, 3.6.1.23
   H2O + dUTP -> PPi + 2 H+ + dUMP  (cytosol)
   Genes: PAr_S19_assembly.RAST.CDS.1305 or PAr_S19_assembly.RAST.CDS.1305_mRNA

8. ATP dUMP phosphotransferase, EC 2.7.4.4, 2.7.4.9
   ATP + H+ + dUMP <-> ADP + dUDP  (cytosol)
   Genes: PAr_S19_assembly.RAST.CDS.3318 or PAr_S19_assembly.RAST.CDS.3318_mRNA

9. 2 Deoxyuridine 5 monophosphate phosphohydrolase, EC 3.1.3.5
   H2O + dUMP -> Phosphate + Deoxyuridine  (cytosol)
   Genes: (PAr_S19_assembly.RAST.CDS.3453 or PAr_S19_assembly.RAST.CDS.3453_mRNA) or PAr_S19_assembly.RAST.CDS.649 or (PAr_S19_assembly.RAST.CDS.1403 or PAr_S19_assembly.RAST.CDS.1403_mRNA or PAr_S19_assembly.RAST.CDS.5421 or PAr_S19_assembly.RAST.CDS.5421_mRNA or PAr_S19_assembly.RAST.CDS.649)

10. 5,10-Methylenetetrahydrofolate:dUMP C-methyltransferase, EC 2.1.1.45
   5-10-Methylenetetrahydrofolate + dUMP -> dTMP + Dihydrofolate  (cytosol)
   Genes: PAr_S19_assembly.RAST.CDS.1490 or PAr_S19_assembly.RAST.CDS.1490_mRNA

11. Thymidylate 5'-phosphohydrolase, EC 3.1.3.35, 3.1.3.5
   H2O + dTMP -> Phosphate + Thymidine  (cytosol)
   Genes: (PAr_S19_assembly.RAST.CDS.3453 or PAr_S19_assembly.RAST.CDS.3453_mRNA) or PAr_S19_assembly.RAST.CDS.649 or (PAr_S19_assembly.RAST.CDS.1403 or PAr_S19_assembly.RAST.CDS.1403_mRNA or PAr_S19_assembly.RAST.CDS.5421 or PAr_S19_assembly.RAST.CDS.5421_mRNA or PAr_S19_assembly.RAST.CDS.649)

12. thymidine phosphate deoxy alpha D ribosyltransferase, EC 2.4.2.2, 2.4.2.4
   Phosphate + Thymidine <-> Thymine + deoxyribose-1-phosphate  (cytosol)
   Genes: PAr_S19_assembly.RAST.CDS.5560 or PAr_S19_assembly.RAST.CDS.5560_mRNA

13. 5,6-Dihydrothymine:NAD+ oxidoreductase, EC 1.3.1.1
   NAD + Dihydrothymine <-> NADH + H+ + Thymine  (cytosol)
   Genes: (PAr_S19_assembly.RAST.CDS.2159 or PAr_S19_assembly.RAST.CDS.2159_mRNA) and (PAr_S19_assembly.RAST.CDS.2160 or PAr_S19_assembly.RAST.CDS.2160_mRNA)

14. ATP:dTMP phosphotransferase, EC 2.7.4.12, 2.7.4.13, 2.7.4.9
   ATP + H+ + dTMP <-> ADP + dTDP  (cytosol)
   Genes: PAr_S19_assembly.RAST.CDS.3318 or PAr_S19_assembly.RAST.CDS.3318_mRNA

15. ATP dTDP phosphotransferase, EC 2.7.4.6
   ATP + dTDP <-> ADP + TTP  (cytosol)
   Genes: PAr_S19_assembly.RAST.CDS.4590 or PAr_S19_assembly.RAST.CDS.4590_mRNA

16. ATP dCMP phosphotransferase, EC 2.7.4.14, 2.7.4.25
   ATP + H+ + dCMP <-> ADP + dCDP  (cytosol)
   Genes: PAr_S19_assembly.RAST.CDS.3392 or PAr_S19_assembly.RAST.CDS.3392_mRNA

17. NADPH oxidized thioredoxin oxidoreductase, EC 1.6.4.5, 1.8.1.9
   NADPH + H+ + trdox <-> NADP + trdrd  (cytosol)
   Genes: PAr_S19_assembly.RAST.CDS.351 or PAr_S19_assembly.RAST.CDS.351_mRNA or PAr_S19_assembly.RAST.CDS.4331 or PAr_S19_assembly.RAST.CDS.4331_mRNA or PAr_S19_assembly.RAST.CDS.902 or PAr_S19_assembly.RAST.CDS.902_mRNA

18. 2 Deoxyuridine 5 diphosphate oxidized thioredoxin 2 oxidoreductase, EC 1.17.4.1
   UDP + trdrd -> H2O + dUDP + trdox  (cytosol)
   Genes: (PAr_S19_assembly.RAST.CDS.2698 or PAr_S19_assembly.RAST.CDS.2698_mRNA) and (PAr_S19_assembly.RAST.CDS.2652 or PAr_S19_assembly.RAST.CDS.2652_mRNA)

19. ATP CDP phosphotransferase, EC 2.7.4.6
   ATP + CDP <-> ADP + CTP  (cytosol)
   Genes: PAr_S19_assembly.RAST.CDS.4590 or PAr_S19_assembly.RAST.CDS.4590_mRNA

20. CTP aminohydrolase, EC 3.5.4.13
   H2O + CTP + H+ -> NH3 + UTP  (cytosol)
   Genes: PAr_S19_assembly.RAST.CDS.590 or PAr_S19_assembly.RAST.CDS.590_mRNA

21. Uridine triphosphate pyrophosphohydrolase, EC 3.6.1.19, 3.6.1.8
   H2O + UTP -> PPi + 2 H+ + UMP  (cytosol)
   Genes: PAr_S19_assembly.RAST.CDS.2730 or PAr_S19_assembly.RAST.CDS.2730_mRNA

22. Uridine 5'-monophosphate phosphohydrolase, EC 3.1.3.5
   H2O + UMP -> Phosphate + Uridine  (cytosol)
   Genes: (PAr_S19_assembly.RAST.CDS.3453 or PAr_S19_assembly.RAST.CDS.3453_mRNA) or PAr_S19_assembly.RAST.CDS.649 or (PAr_S19_assembly.RAST.CDS.1403 or PAr_S19_assembly.RAST.CDS.1403_mRNA or PAr_S19_assembly.RAST.CDS.5421 or PAr_S19_assembly.RAST.CDS.5421_mRNA or PAr_S19_assembly.RAST.CDS.649)

23. ATP UMP phosphotransferase, EC 2.7.4.14, 2.7.4.22, 2.7.4.4
   ATP + H+ + UMP <-> ADP + UDP  (cytosol)
   Genes: PAr_S19_assembly.RAST.CDS.676

24. UTP L glutamine amido ligase ADP forming, EC 6.3.4.2
   H2O + ATP + L-Glutamine + UTP -> ADP + Phosphate + L-Glutamate + CTP + 2 H+  (cytosol)
   Genes: PAr_S19_assembly.RAST.CDS.659 or PAr_S19_assembly.RAST.CDS.659_mRNA

25. CTP diphosphohydrolase diphosphate forming, EC 3.6.1.-, 3.6.1.65, 3.6.1.8
   H2O + CTP -> PPi + CMP + 2 H+  (cytosol)
   Genes: PAr_S19_assembly.RAST.CDS.2730 or PAr_S19_assembly.RAST.CDS.2730_mRNA

26. UTP:ammonia ligase(ADP-forming), EC 6.3.4.2
   ATP + NH3 + UTP -> ADP + Phosphate + CTP + 2 H+  (cytosol)
   Genes: PAr_S19_assembly.RAST.CDS.659 or PAr_S19_assembly.RAST.CDS.659_mRNA

27. ATP UDP phosphotransferase, EC 2.7.4.6
   ATP + UDP <-> ADP + UTP  (cytosol)
   Genes: PAr_S19_assembly.RAST.CDS.4590 or PAr_S19_assembly.RAST.CDS.4590_mRNA

28. ATP 2 deoxy 5 hydroxymethylcytidine 5 diphosphate phosphotransferase, EC 2.7.4.6
   ATP + 2'-Deoxy-5-hydroxymethylcytidine-5'-diphosphate -> ADP + 2'-Deoxy-5-hydroxymethylcytidine-5'-triphosphate  (cytosol)
   Genes: PAr_S19_assembly.RAST.CDS.4590 or PAr_S19_assembly.RAST.CDS.4590_mRNA

29. 2'-Deoxycytidine 5'-monophosphate phosphohydrolase, EC 3.1.3.-, 3.1.3.5
   H2O + dCMP -> Phosphate + Deoxycytidine  (cytosol)
   Genes: (PAr_S19_assembly.RAST.CDS.3453 or PAr_S19_assembly.RAST.CDS.3453_mRNA) or PAr_S19_assembly.RAST.CDS.649 or (PAr_S19_assembly.RAST.CDS.1403 or PAr_S19_assembly.RAST.CDS.1403_mRNA or PAr_S19_assembly.RAST.CDS.5421 or PAr_S19_assembly.RAST.CDS.5421_mRNA or PAr_S19_assembly.RAST.CDS.649)

30. Orotidine 5 phosphate diphosphate phospho alpha D ribosyl transferase, EC 2.4.2.10
   PRPP + Orotate -> PPi + H+ + Orotidylic acid  (cytosol)
   Genes: PAr_S19_assembly.RAST.CDS.1301 or PAr_S19_assembly.RAST.CDS.1301_mRNA

31. orotidine 5 phosphate carboxy lyase UMP forming, EC 4.1.1.23
   H+ + Orotidylic acid -> CO2 + UMP  (cytosol)
   Genes: PAr_S19_assembly.RAST.CDS.2751 or PAr_S19_assembly.RAST.CDS.2751_mRNA

32. (S)-Dihydroorotate amidohydrolase, EC 3.5.2.3
   H2O + S-Dihydroorotate <-> H+ + N-Carbamoyl-L-aspartate  (cytosol)
   Genes: PAr_S19_assembly.RAST.CDS.1182 or PAr_S19_assembly.RAST.CDS.1182_mRNA or PAr_S19_assembly.RAST.CDS.1549 or PAr_S19_assembly.RAST.CDS.1549_mRNA or PAr_S19_assembly.RAST.CDS.5607 or PAr_S19_assembly.RAST.CDS.5607_mRNA

33. 5,6-Dihydrouracil:NAD+ oxidoreductase, EC 1.3.1.1
   NAD + Hydrouracil <-> NADH + H+ + Uracil  (cytosol)
   Genes: (PAr_S19_assembly.RAST.CDS.2159 or PAr_S19_assembly.RAST.CDS.2159_mRNA) and (PAr_S19_assembly.RAST.CDS.2160 or PAr_S19_assembly.RAST.CDS.2160_mRNA)

34. UMP diphosphate phospho alpha D ribosyltransferase, EC 2.4.2.9
   Uracil + PRPP -> PPi + H+ + UMP  (cytosol)
   Genes: (PAr_S19_assembly.RAST.CDS.1551 or PAr_S19_assembly.RAST.CDS.1551_mRNA or PAr_S19_assembly.RAST.CDS.3042 or PAr_S19_assembly.RAST.CDS.3042_mRNA) and (PAr_S19_assembly.RAST.CDS.6078 or PAr_S19_assembly.RAST.CDS.6078_mRNA)

35. Cytidine-5'-monophosphate phosphohydrolase, EC 3.1.3.5, 3.1.3.91
   H2O + CMP -> Phosphate + Cytidine  (cytosol)
   Genes: (PAr_S19_assembly.RAST.CDS.3453 or PAr_S19_assembly.RAST.CDS.3453_mRNA) or PAr_S19_assembly.RAST.CDS.649 or (PAr_S19_assembly.RAST.CDS.1403 or PAr_S19_assembly.RAST.CDS.1403_mRNA or PAr_S19_assembly.RAST.CDS.5421 or PAr_S19_assembly.RAST.CDS.5421_mRNA or PAr_S19_assembly.RAST.CDS.649)

36. 5-Methylcytosine aminohydrolase, EC 3.5.4.1
   H2O + H+ + 5-Methylcytosine -> NH3 + Thymine  (cytosol)
   Genes: PAr_S19_assembly.RAST.CDS.2086 or PAr_S19_assembly.RAST.CDS.2086_mRNA or PAr_S19_assembly.RAST.CDS.4693 or PAr_S19_assembly.RAST.CDS.4693_mRNA

37. P1 P4 bis5 uridyl tetraphosphate uridylohydrolase, EC 3.6.1.17
   H2O + UppppU -> UTP + H+ + UMP  (cytosol)
   Genes: PAr_S19_assembly.RAST.CDS.5887 or PAr_S19_assembly.RAST.CDS.5887_mRNA

38. UDP phosphohydrolase, EC 3.6.1.5, 3.6.1.6
   H2O + UDP -> Phosphate + 2 H+ + UMP  (cytosol)
   Genes: PAr_S19_assembly.RAST.CDS.2841 or PAr_S19_assembly.RAST.CDS.2841_mRNA

39. hydrogen carbonate L glutamine amido ligase ADP forming carbamate phosphorylating, EC 6.3.5.5
   H2O + 2 ATP + L-Glutamine + H2CO3 -> 2 ADP + Phosphate + L-Glutamate + 2 H+ + Carbamoylphosphate  (cytosol)
   Genes: (PAr_S19_assembly.RAST.CDS.5538 or PAr_S19_assembly.RAST.CDS.5538_mRNA) and (PAr_S19_assembly.RAST.CDS.5539 or PAr_S19_assembly.RAST.CDS.5539_mRNA)

40. Carbamoyl-phosphate:L-aspartate carbamoyltransferase, EC 2.1.3.2
   L-Aspartate + Carbamoylphosphate -> Phosphate + H+ + N-Carbamoyl-L-aspartate  (cytosol)
   Genes: PAr_S19_assembly.RAST.CDS.1550 or PAr_S19_assembly.RAST.CDS.1550_mRNA

41. 5,6-Dihydrouracil amidohydrolase, EC 3.5.2.2
   H2O + Hydrouracil -> H+ + 3-Ureidopropanoate  (cytosol)
   Genes: PAr_S19_assembly.RAST.CDS.2158

42. N-Carbamoyl-beta-alanine amidohydrolase, EC 3.5.1.6
   H2O + 2 H+ + 3-Ureidopropanoate -> CO2 + NH3 + beta-Alanine  (cytosol)
   Genes: PAr_S19_assembly.RAST.CDS.2156 or PAr_S19_assembly.RAST.CDS.2156_mRNA

43. Cytidine 5 monophosphate phosphoribohydrolase, EC 3.2.2.10
   H2O + CMP <-> ribose-5-phosphate + Cytosine  (cytosol)
   Genes: PAr_S19_assembly.RAST.CDS.6447 or PAr_S19_assembly.RAST.CDS.6447_mRNA

44. Cytosine aminohydrolase, EC 3.5.4.1
   H2O + H+ + Cytosine -> NH3 + Uracil  (cytosol)
   Genes: PAr_S19_assembly.RAST.CDS.2086 or PAr_S19_assembly.RAST.CDS.2086_mRNA or PAr_S19_assembly.RAST.CDS.4693 or PAr_S19_assembly.RAST.CDS.4693_mRNA

45. 5,6-Dihydrothymine amidohydrolase, EC 3.5.2.2
   H2O + Dihydrothymine -> H+ + 3-Ureidoisobutyrate  (cytosol)
   Genes: PAr_S19_assembly.RAST.CDS.2158

46. 3-Ureidoisobutyrate amidohydrolase, EC 3.5.1.6
   H2O + 2 H+ + 3-Ureidoisobutyrate -> CO2 + NH3 + 3-Aminoisobutanoate  (cytosol)
   Genes: PAr_S19_assembly.RAST.CDS.2156 or PAr_S19_assembly.RAST.CDS.2156_mRNA